pyridoxal 5'-phosphate biosynthesis I in an organism or community that the file does not name
Subsystem of bin_002 (David-Lee86/min-com-choc), a genome-scale metabolic model of an organism or community that the file does not name. It holds 7 reactions and 2 genes.

1. D-erythrose 4-phosphate:NAD+ oxidoreductase
   D-erythrose 4-phosphate + NAD+ + H2O => 4-phospho-D-erythronate + NADH + 2 H+  (cytosol)

2. 4-phospho-D-erythronate:NAD+ 2-oxidoreductase
   4-phospho-D-erythronate + NAD+ => H+ + (3R)-3-hydroxy-2-oxo-4 phosphooxybutanoate + NADH  (cytosol)

3. 3-O-phospho-L-serine:2-oxoglutarate aminotransferase
   4-phosphooxy-L-threonine + 2-oxoglutarate <=> (3R)-3-hydroxy-2-oxo-4 phosphooxybutanoate + L-glutamate  (cytosol)
   Genes: bin_002_contig13_288993_290066_+

4. RXN-13179
   4-phosphooxy-L-threonine + NAD+ => 3-amino-1-hydroxyacetone 1-phosphate + CO2 + NADH  (cytosol)

5. pyridoxine 5'-phosphate synthase
   1-deoxy-D-xylulose 5-phosphate + 3-amino-1-hydroxyacetone 1-phosphate => H+ + pyridoxine 5'-phosphate + phosphate + 2 H2O  (cytosol)

6. Pyridoxine 5-phosphate:oxygen oxidoreductase (deaminating)
   dioxygen + pyridoxine 5'-phosphate => hydrogen peroxide + pyridoxal 5'-phosphate  (cytosol)

7. 1-Deoxy-D-xylulose-5-phosphate pyruvate-lyase (carboxylating)
   H+ + pyruvate + D-glyceraldehyde 3-phosphate => 1-deoxy-D-xylulose 5-phosphate + CO2  (cytosol)
   Genes: bin_002_contig24_132746_134497_-

Genes: bin_002_contig24_132746_134497_-, bin_002_contig13_288993_290066_+